# Metabolic pathways - Bisgaardia hudsonensis (part 3 of 6)
KEGG pathway bhud01100
Organism: Bisgaardia hudsonensis (Prokaryotes > Bacteria > other Gammaproteobacteria > Bisgaardia)
Genes are placed on KEGG's reference pathway by orthology. The organism may not use every step.

ADP-LDmanHep biosynthesis, sedoheptulose-7P => ADP-LDmanHep (module M00064, complete in this genome)
Step 2: D-glycero-beta-D-manno-Heptose 7-phosphate <=> D-glycero-beta-D-manno-Heptose 1,7-bisphosphate. ATP + D-glycero-beta-D-manno-Heptose 7-phosphate <=> ADP + D-glycero-beta-D-manno-Heptose 1,7-bisphosphate (R05646, EC 2.7.1.167). Catalysed by D-beta-D-heptose 7-phosphate kinase / D-beta-D-heptose 1-phosphate adenosyltransferase: A6A11_04975.
Step 3: D-glycero-beta-D-manno-Heptose 1,7-bisphosphate <=> D-glycero-beta-D-manno-Heptose 1-phosphate. D-glycero-beta-D-manno-Heptose 1,7-bisphosphate + H2O <=> D-glycero-beta-D-manno-Heptose 1-phosphate + Orthophosphate (R05647, EC 3.1.3.82). Catalysed by D-glycero-D-manno-heptose 1,7-bisphosphate phosphatase: A6A11_01405.
Step 4: D-glycero-beta-D-manno-Heptose 1-phosphate <=> ADP-D-glycero-beta-D-manno-heptose. ATP + D-glycero-beta-D-manno-Heptose 1-phosphate <=> Diphosphate + ADP-D-glycero-beta-D-manno-heptose (R05644, EC 2.7.7.70). Catalysed by D-beta-D-heptose 7-phosphate kinase / D-beta-D-heptose 1-phosphate adenosyltransferase: A6A11_04975.
Step 5: ADP-D-glycero-beta-D-manno-heptose <=> ADP-L-glycero-beta-D-manno-heptose (R05176, EC 5.1.3.20). Catalysed by ADP-L-glycero-D-manno-heptose 6-epimerase: A6A11_00485.

Coenzyme A biosynthesis, pantothenate => CoA (module M00120, complete in this genome)
Step 1: Pantothenate <=> D-4'-Phosphopantothenate. ATP + Pantothenate <=> ADP + D-4'-Phosphopantothenate (R03018, EC 2.7.1.33). Catalysed by type I pantothenate kinase: A6A11_01105.
Step 2: D-4'-Phosphopantothenate <=> (R)-4'-Phosphopantothenoyl-L-cysteine. CTP + D-4'-Phosphopantothenate + L-Cysteine <=> CMP + Diphosphate + (R)-4'-Phosphopantothenoyl-L-cysteine (R04231, EC 6.3.2.5). Catalysed by phosphopantothenoylcysteine decarboxylase / phosphopantothenate---cysteine ligase: A6A11_09335.
Step 3: (R)-4'-Phosphopantothenoyl-L-cysteine <=> Pantetheine 4'-phosphate. (R)-4'-Phosphopantothenoyl-L-cysteine <=> Pantetheine 4'-phosphate + CO2 (R03269, EC 4.1.1.36). Catalysed by phosphopantothenoylcysteine decarboxylase / phosphopantothenate---cysteine ligase: A6A11_09335.
Step 4: Pantetheine 4'-phosphate <=> Dephospho-CoA. ATP + Pantetheine 4'-phosphate <=> Diphosphate + Dephospho-CoA (R03035, EC 2.7.7.3). Catalysed by pantetheine-phosphate adenylyltransferase: A6A11_08590.
Step 5: Dephospho-CoA <=> CoA. ATP + Dephospho-CoA <=> ADP + CoA (R00130, EC 2.7.1.24). Catalysed by dephospho-CoA kinase: A6A11_07830.

Biotin biosynthesis, pimeloyl-ACP/CoA => biotin (module M00123, complete in this genome)
Step 1: Pimeloyl-[acyl-carrier protein] <=> 8-Amino-7-oxononanoate. Pimeloyl-[acyl-carrier protein] + L-Alanine <=> 8-Amino-7-oxononanoate + Acyl-carrier protein + CO2 (R10124, EC 2.3.1.47). Catalysed by 8-amino-7-oxononanoate synthase: A6A11_08165.
Step 2: New starting compound: Pimeloyl-CoA <=> 8-Amino-7-oxononanoate. Pimeloyl-CoA + L-Alanine <=> 8-Amino-7-oxononanoate + CoA + CO2 (R03210, EC 2.3.1.47). Catalysed by 8-amino-7-oxononanoate synthase: A6A11_08165.
Step 3: 8-Amino-7-oxononanoate <=> 7,8-Diaminononanoate. S-Adenosyl-L-methionine + 8-Amino-7-oxononanoate <=> S-Adenosyl-4-methylthio-2-oxobutanoate + 7,8-Diaminononanoate (R03231, EC 2.6.1.62). Catalysed by adenosylmethionine---8-amino-7-oxononanoate aminotransferase: A6A11_08170.
Step 4: 7,8-Diaminononanoate <=> Dethiobiotin. ATP + 7,8-Diaminononanoate + CO2 <=> ADP + Orthophosphate + Dethiobiotin (R03182, EC 6.3.3.3). Catalysed by dethiobiotin synthetase: A6A11_05710, A6A11_08150.
Step 5: Dethiobiotin <=> Biotin. Dethiobiotin + Sulfur donor + 2 S-Adenosyl-L-methionine + 2 e- + 2 H+ <=> Biotin + 2 L-Methionine + 2 5'-Deoxyadenosine (R01078, EC 2.8.1.6). Catalysed by biotin synthase: A6A11_02560.

Ascorbate degradation, ascorbate => D-xylulose-5P (module M00550, complete in this genome)
Step 1: Ascorbate <=> L-Ascorbate 6-phosphate. Protein N(pi)-phospho-L-histidine + Ascorbate <=> Protein histidine + L-Ascorbate 6-phosphate (R07671, EC 2.7.1.194). Catalysed by ascorbate PTS system EIIA or EIIAB component: A6A11_00310; ascorbate PTS system EIIB component: A6A11_00305.
Step 2: L-Ascorbate 6-phosphate <=> 3-Dehydro-L-gulonate 6-phosphate. L-Ascorbate 6-phosphate + H2O <=> 3-Dehydro-L-gulonate 6-phosphate (R07677, EC 3.1.1.-). Catalysed by L-ascorbate 6-phosphate lactonase: A6A11_00300.
Step 3: 3-Dehydro-L-gulonate 6-phosphate <=> L-Xylulose 5-phosphate. 3-Dehydro-L-gulonate 6-phosphate + H+ <=> L-Xylulose 5-phosphate + CO2 (R07125, EC 4.1.1.85). Catalysed by 3-dehydro-L-gulonate-6-phosphate decarboxylase: ulaD (A6A11_00315), ulaD (A6A11_09015).
Step 4: L-Xylulose 5-phosphate <=> L-Ribulose 5-phosphate. L-Ribulose 5-phosphate <=> L-Xylulose 5-phosphate (R03244, EC 5.1.3.22). Catalysed by L-ribulose-5-phosphate 3-epimerase: A6A11_00290, A6A11_09025.
Step 5: L-Ribulose 5-phosphate <=> D-Xylulose 5-phosphate (R05850, EC 5.1.3.4). Catalysed by L-ribulose-5-phosphate 4-epimerase: A6A11_00285, A6A11_09020.

Molybdenum cofactor biosynthesis, GTP => molybdenum cofactor (module M00880, complete in this genome)
Step 1: GTP <=> (8S)-3',8-Cyclo-7,8-dihydroguanosine 5'-triphosphate. GTP + S-Adenosyl-L-methionine + Reduced acceptor <=> (8S)-3',8-Cyclo-7,8-dihydroguanosine 5'-triphosphate + 5'-Deoxyadenosine + L-Methionine + Acceptor (R09394, EC 4.1.99.22). Catalysed by GTP 3',8-cyclase: moaA (A6A11_05555).
Step 2: (8S)-3',8-Cyclo-7,8-dihydroguanosine 5'-triphosphate <=> Precursor Z. (8S)-3',8-Cyclo-7,8-dihydroguanosine 5'-triphosphate + H2O <=> Precursor Z + Diphosphate (R11372, EC 4.6.1.17). Catalysed by cyclic pyranopterin monophosphate synthase: A6A11_05550.
Step 3: Precursor Z <=> Molybdopterin. Precursor Z + 2 Thiocarboxy-[sulfur-carrier protein] <=> Molybdopterin + 2 Sulfur-carrier protein (R09395, EC 2.8.1.12). Catalysed by molybdopterin synthase catalytic subunit: moaE (A6A11_05385).
Step 4: Molybdopterin <=> Adenylated molybdopterin. ATP + Molybdopterin <=> Diphosphate + Adenylated molybdopterin (R09726, EC 2.7.7.75). Catalysed by molybdopterin adenylyltransferase: A6A11_02990.
Step 5: Adenylated molybdopterin <=> Molybdoenzyme molybdenum cofactor. Adenylated molybdopterin + Molybdate <=> Molybdoenzyme molybdenum cofactor + AMP + H2O (R09735, EC 2.10.1.1). Catalysed by molybdopterin molybdotransferase: A6A11_05400.

Adenine ribonucleotide biosynthesis, IMP => ADP,ATP (module M00049, complete in this genome)
Step 1: IMP <=> N6-(1,2-Dicarboxyethyl)-AMP. GTP + IMP + L-Aspartate <=> GDP + Orthophosphate + N6-(1,2-Dicarboxyethyl)-AMP (R01135, EC 6.3.4.4). Catalysed by adenylosuccinate synthase: A6A11_02875.
Step 2: N6-(1,2-Dicarboxyethyl)-AMP <=> AMP. N6-(1,2-Dicarboxyethyl)-AMP <=> Fumarate + AMP (R01083, EC 4.3.2.2). Catalysed by adenylosuccinate lyase: A6A11_08655.
Step 3: AMP <=> ADP. ATP + AMP <=> 2 ADP (R00127, EC 2.7.4.3). Catalysed by adenylate kinase: A6A11_07375.
Step 4: ADP <=> ATP. ATP + NDP <=> ADP + Nucleoside triphosphate (R00331, EC 2.7.4.6). Catalysed by nucleoside-diphosphate kinase: A6A11_07980.

CMP-KDO biosynthesis, ribulose-5P => CMP-KDO (module M00063, complete in this genome)
Step 1: D-Ribulose 5-phosphate <=> D-Arabinose 5-phosphate. D-Arabinose 5-phosphate <=> D-Ribulose 5-phosphate (R01530, EC 5.3.1.13). Catalysed by arabinose-5-phosphate isomerase: A6A11_05645.
Step 2: D-Arabinose 5-phosphate <=> 3-Deoxy-D-manno-octulosonate 8-phosphate. 3-Deoxy-D-manno-octulosonate 8-phosphate + Orthophosphate <=> Phosphoenolpyruvate + D-Arabinose 5-phosphate + H2O (R03254, EC 2.5.1.55). Catalysed by 2-dehydro-3-deoxyphosphooctonate aldolase (KDO 8-P synthase): A6A11_06265.
Step 3: 3-Deoxy-D-manno-octulosonate 8-phosphate <=> 3-Deoxy-D-manno-octulosonate. 3-Deoxy-D-manno-octulosonate 8-phosphate + H2O <=> 3-Deoxy-D-manno-octulosonate + Orthophosphate (R03350, EC 3.1.3.45). Catalysed by 3-deoxy-D-manno-octulosonate 8-phosphate phosphatase (KDO 8-P phosphatase): A6A11_05650.
Step 4: 3-Deoxy-D-manno-octulosonate <=> CMP-3-deoxy-D-manno-octulosonate. CTP + 3-Deoxy-D-manno-octulosonate <=> Diphosphate + CMP-3-deoxy-D-manno-octulosonate (R03351, EC 2.7.7.38). Catalysed by 3-deoxy-manno-octulosonate cytidylyltransferase (CMP-KDO synthetase): A6A11_06730.

Galactose degradation, Leloir pathway, galactose => alpha-D-glucose-1P (module M00632, complete in this genome)
Step 1: D-Galactose <=> alpha-D-Galactose (R10619, EC 5.1.3.3). Catalysed by aldose 1-epimerase: A6A11_03250.
Step 2: alpha-D-Galactose <=> alpha-D-Galactose 1-phosphate. ATP + alpha-D-Galactose <=> ADP + alpha-D-Galactose 1-phosphate (R01092, EC 2.7.1.6). Catalysed by galactokinase: A6A11_03255.
Step 3: alpha-D-Galactose 1-phosphate + UDP-glucose <=> UDP-alpha-D-galactose + D-Glucose 1-phosphate. UDP-glucose + alpha-D-Galactose 1-phosphate <=> D-Glucose 1-phosphate + UDP-alpha-D-galactose (R00955, EC 2.7.7.12). Catalysed by UDPglucose--hexose-1-phosphate uridylyltransferase: A6A11_03260.
Step 4: UDP-alpha-D-galactose <=> UDP-glucose. UDP-glucose <=> UDP-alpha-D-galactose (R00291, EC 5.1.3.2). Catalysed by UDP-glucose 4-epimerase: A6A11_06035.

Leucine biosynthesis, 2-oxoisovalerate => 2-oxoisocaproate (module M00432, complete in this genome)
Step 1: 3-Methyl-2-oxobutanoic acid + Acetyl-CoA <=> alpha-Isopropylmalate. alpha-Isopropylmalate + CoA <=> Acetyl-CoA + 3-Methyl-2-oxobutanoic acid + H2O (R01213, EC 2.3.3.13). Catalysed by 2-isopropylmalate synthase: A6A11_02330.
Step 2: alpha-Isopropylmalate => (2R,3S)-3-Isopropylmalate. alpha-Isopropylmalate <=> 2-Isopropylmaleate + H2O (R03968, EC 4.2.1.33). Catalysed by 3-isopropylmalate/(R)-2-methylmalate dehydratase large subunit: A6A11_02340; 3-isopropylmalate/(R)-2-methylmalate dehydratase small subunit: A6A11_02345. Then: (2R,3S)-3-Isopropylmalate <=> 2-Isopropylmaleate + H2O (R04001, EC 4.2.1.33). Catalysed by 3-isopropylmalate/(R)-2-methylmalate dehydratase large subunit: A6A11_02340; 3-isopropylmalate/(R)-2-methylmalate dehydratase small subunit: A6A11_02345.
Step 3: (2R,3S)-3-Isopropylmalate <=> 4-Methyl-2-oxopentanoate. (2R,3S)-3-Isopropylmalate + NAD+ <=> (2S)-2-Isopropyl-3-oxosuccinate + NADH + H+ (R04426, EC 1.1.1.85). Catalysed by 3-isopropylmalate dehydrogenase: A6A11_02335. Then: 4-Methyl-2-oxopentanoate + CO2 <=> (2S)-2-Isopropyl-3-oxosuccinate (R01652). Non-enzymatic.

Fatty acid biosynthesis, initiation (module M00082, complete in this genome)
Step 1: Acetyl-CoA <=> Malonyl-CoA. ATP + Acetyl-CoA + HCO3- <=> ADP + Orthophosphate + Malonyl-CoA (R00742, EC 6.4.1.2). Catalysed by acetyl-CoA carboxylase, biotin carboxylase subunit: A6A11_08440; acetyl-CoA carboxylase carboxyl transferase subunit alpha: A6A11_04745; acetyl-CoA carboxylase carboxyl transferase subunit beta: A6A11_05205; acetyl-CoA carboxylase biotin carboxyl carrier protein: A6A11_08445.
Step 2: Malonyl-CoA <=> Malonyl-[acyl-carrier protein]. Malonyl-CoA + Acyl-carrier protein <=> CoA + Malonyl-[acyl-carrier protein] (R01626, EC 2.3.1.39). Catalysed by [acyl-carrier-protein] S-malonyltransferase: A6A11_08100.
Step 3: From the substrate of step 1: Acetyl-CoA <=> Acetyl-[acyl-carrier protein]. Reaction R01624. No gene is listed for this step.
Step 4: Acetyl-[acyl-carrier protein] + Malonyl-[acyl-carrier protein] <=> Acetoacetyl-[acp]. Reaction R04355 (A6A11_07395), as in step 1 of module M00083.
Alternative to steps 3-4: Acetyl-CoA + Malonyl-[acyl-carrier protein] <=> Acetoacetyl-[acp]. Acetyl-CoA + Malonyl-[acyl-carrier protein] <=> Acetoacetyl-[acp] + CoA + CO2 (R10707, EC 2.3.1.180). Catalysed by 3-oxoacyl-[acyl-carrier-protein] synthase III: A6A11_08105.

Glycogen biosynthesis, glucose-1P => glycogen/starch (module M00854, complete in this genome)
Step 1: D-Glucose 1-phosphate <=> UDP-glucose. UTP + D-Glucose 1-phosphate <=> Diphosphate + UDP-glucose (R00289, EC 2.7.7.9). Catalysed by UTP--glucose-1-phosphate uridylyltransferase: A6A11_09540.
Step 2: UDP-glucose <=> Amylose. Reaction R00292. No gene is listed for this step.
Step 3: From the substrate of step 1: D-Glucose 1-phosphate <=> ADP-glucose. ATP + D-Glucose 1-phosphate <=> Diphosphate + ADP-glucose (R00948, EC 2.7.7.27). Catalysed by glucose-1-phosphate adenylyltransferase: A6A11_05330.
Step 4: ADP-glucose <=> Amylose. ADP-glucose + Amylose <=> ADP + Amylose (R02421, EC 2.4.1.21). Catalysed by starch synthase: A6A11_05325.
Step 5: Amylose <=> Starch (R02110, EC 2.4.1.18). Catalysed by 1,4-alpha-glucan branching enzyme: A6A11_05340.

Lipoic acid biosynthesis, plants and bacteria, octanoyl-ACP => dihydrolipoyl-E2/H (module M00881, complete in this genome)
Step 1: Octanoyl-[acp] <=> [Lipoyl-carrier protein E2]-N6-octanoyl-L-lysine. Octanoyl-[acp] + Lipoyl-carrier protein E2 <=> [Lipoyl-carrier protein E2]-N6-octanoyl-L-lysine + Acyl-carrier protein (R12427, EC 2.3.1.181). Catalysed by lipoyl(octanoyl) transferase: A6A11_02025.
Step 2: [Lipoyl-carrier protein E2]-N6-octanoyl-L-lysine <=> Enzyme N6-(dihydrolipoyl)lysine. [Lipoyl-carrier protein E2]-N6-octanoyl-L-lysine + [Fe-S] cluster scaffold protein carrying a [4Fe-4S]2+ cluster + 2 S-Adenosyl-L-methionine + 2 Reduced [2Fe-2S] ferredoxin + 8 H+ <=> Enzyme N6-(dihydrolipoyl)lysine + [Fe-S] cluster scaffold protein + 2 Hydrogen sulfide + 4 Fe2+ + 2 L-Methionine + 2 5'-Deoxyadenosine + 2 Oxidized [2Fe-2S] ferredoxin (R12423, EC 2.8.1.8). Catalysed by lipoyl synthase: A6A11_02030.
Step 3: From the substrate of step 1: Octanoyl-[acp] <=> [Glycine cleavage system H]-N6-octanoyl-L-lysine. Octanoyl-[acp] + Glycine cleavage system H <=> [Glycine cleavage system H]-N6-octanoyl-L-lysine + Acyl-carrier protein (R12428, EC 2.3.1.181). Catalysed by lipoyl(octanoyl) transferase: A6A11_02025.
Step 4: [Glycine cleavage system H]-N6-octanoyl-L-lysine <=> Dihydrolipoylprotein. [Glycine cleavage system H]-N6-octanoyl-L-lysine + [Fe-S] cluster scaffold protein carrying a [4Fe-4S]2+ cluster + 2 S-Adenosyl-L-methionine + 2 Reduced [2Fe-2S] ferredoxin + 8 H+ <=> Dihydrolipoylprotein + [Fe-S] cluster scaffold protein + 2 Hydrogen sulfide + 4 Fe2+ + 2 L-Methionine + 2 5'-Deoxyadenosine + 2 Oxidized [2Fe-2S] ferredoxin (R12424, EC 2.8.1.8). Catalysed by lipoyl synthase: A6A11_02030.

Thiamine salvage pathway, HMP/HET => TMP (module M00899, complete in this genome)
Step 1: 5-(2-Hydroxyethyl)-4-methylthiazole <=> 4-Methyl-5-(2-phosphooxyethyl)thiazole. ATP + 5-(2-Hydroxyethyl)-4-methylthiazole <=> ADP + 4-Methyl-5-(2-phosphooxyethyl)thiazole (R04448, EC 2.7.1.50). Catalysed by hydroxyethylthiazole kinase: A6A11_02530.
Step 2: New starting compound: 4-Amino-5-hydroxymethyl-2-methylpyrimidine <=> 4-Amino-2-methyl-5-(phosphooxymethyl)pyrimidine. ATP + 4-Amino-5-hydroxymethyl-2-methylpyrimidine <=> ADP + 4-Amino-2-methyl-5-(phosphooxymethyl)pyrimidine (R03471, EC 2.7.1.49). Catalysed by hydroxymethylpyrimidine/phosphomethylpyrimidine kinase: A6A11_02535.
Step 3: 4-Amino-2-methyl-5-(phosphooxymethyl)pyrimidine <=> 4-Amino-5-hydroxymethyl-2-methylpyrimidine diphosphate. ATP + 4-Amino-2-methyl-5-(phosphooxymethyl)pyrimidine <=> ADP + 4-Amino-5-hydroxymethyl-2-methylpyrimidine diphosphate (R04509, EC 2.7.4.7). Catalysed by hydroxymethylpyrimidine/phosphomethylpyrimidine kinase: A6A11_02535.
Step 4: 4-Amino-5-hydroxymethyl-2-methylpyrimidine diphosphate + 4-Methyl-5-(2-phosphooxyethyl)thiazole <=> Thiamin monophosphate. 4-Amino-5-hydroxymethyl-2-methylpyrimidine diphosphate + 4-Methyl-5-(2-phosphooxyethyl)thiazole <=> Diphosphate + Thiamin monophosphate (R03223, EC 2.5.1.3). Catalysed by thiamine-phosphate pyrophosphorylase: A6A11_04535.

Serine biosynthesis, glycerate-3P => serine (module M00020, complete in this genome)
Step 1: 3-Phospho-D-glycerate <=> 3-Phosphonooxypyruvate. 3-Phospho-D-glycerate + NAD+ <=> 3-Phosphonooxypyruvate + NADH + H+ (R01513, EC 1.1.1.95). Catalysed by D-3-phosphoglycerate dehydrogenase / 2-oxoglutarate reductase: A6A11_08365.
Step 2: 3-Phosphonooxypyruvate <=> O-Phospho-L-serine. O-Phospho-L-serine + 2-Oxoglutarate <=> 3-Phosphonooxypyruvate + L-Glutamate (R04173, EC 2.6.1.52). Catalysed by phosphoserine aminotransferase: A6A11_02840.
Step 3: O-Phospho-L-serine <=> L-Serine. O-Phospho-L-serine + H2O <=> L-Serine + Orthophosphate (R00582, EC 3.1.3.3). Catalysed by phosphoserine phosphatase: A6A11_00995.

Proline biosynthesis, glutamate => proline (module M00015, complete in this genome)
Step 1: L-Glutamate <=> L-Glutamyl 5-phosphate. ATP + L-Glutamate <=> ADP + L-Glutamyl 5-phosphate (R00239, EC 2.7.2.11). Catalysed by glutamate 5-kinase: A6A11_08325.
Step 2: L-Glutamyl 5-phosphate <=> L-Glutamate 5-semialdehyde. L-Glutamate 5-semialdehyde + Orthophosphate + NADP+ <=> L-Glutamyl 5-phosphate + NADPH + H+ (R03313, EC 1.2.1.41). Catalysed by glutamate-5-semialdehyde dehydrogenase: A6A11_02885.
Step 3: L-Glutamate 5-semialdehyde <=> (S)-1-Pyrroline-5-carboxylate. L-Glutamate 5-semialdehyde <=> (S)-1-Pyrroline-5-carboxylate + H2O (R03314). Non-enzymatic.
Step 4: (S)-1-Pyrroline-5-carboxylate <=> L-Proline. L-Proline + NADP+ <=> (S)-1-Pyrroline-5-carboxylate + NADPH + H+ (R01251, EC 1.5.1.2). Catalysed by pyrroline-5-carboxylate reductase: A6A11_07340.

Betaine biosynthesis, choline => betaine (module M00555, complete in this genome)
Step 1: Choline <=> Betaine aldehyde. Choline + Acceptor <=> Betaine aldehyde + Reduced acceptor (R01025, EC 1.1.99.1). Catalysed by choline dehydrogenase: A6A11_02660.
Step 2: Betaine aldehyde <=> Betaine. Betaine aldehyde + NAD+ + H2O <=> Betaine + NADH + 2 H+ (R02565, EC 1.2.1.8). Catalysed by betaine-aldehyde dehydrogenase: A6A11_02665. Alternatively: Betaine aldehyde + NADP+ + H2O <=> Betaine + NADPH + 2 H+ (R02566, EC 1.2.1.8). Catalysed by betaine-aldehyde dehydrogenase: A6A11_02665.

Phosphatidylethanolamine (PE) biosynthesis, PA => PS => PE (module M00093, complete in this genome)
Step 1: Phosphatidate <=> CDP-diacylglycerol. CTP + Phosphatidate <=> Diphosphate + CDP-diacylglycerol (R01799, EC 2.7.7.41). Catalysed by phosphatidate cytidylyltransferase: A6A11_02925, A6A11_02985.
Step 2: CDP-diacylglycerol <=> Phosphatidylserine. CDP-diacylglycerol + L-Serine <=> CMP + Phosphatidylserine (R01800, EC 2.7.8.8). Catalysed by CDP-diacylglycerol---serine O-phosphatidyltransferase: pssA (A6A11_00495).
Step 3: Phosphatidylserine <=> Phosphatidylethanolamine. Phosphatidylserine <=> Phosphatidylethanolamine + CO2 (R02055, EC 4.1.1.65). Catalysed by phosphatidylserine decarboxylase: A6A11_08175.

Arginine biosynthesis, ornithine => arginine (module M00844, complete in this genome)
Step 1: Carbamoyl phosphate + L-Ornithine <=> L-Citrulline. Carbamoyl phosphate + L-Ornithine <=> Orthophosphate + L-Citrulline (R01398, EC 2.1.3.3). Catalysed by ornithine carbamoyltransferase: A6A11_02415.
Step 2: L-Citrulline + L-Aspartate <=> N-(L-Arginino)succinate. ATP + L-Citrulline + L-Aspartate <=> AMP + Diphosphate + N-(L-Arginino)succinate (R01954, EC 6.3.4.5). Catalysed by argininosuccinate synthase: A6A11_02370.
Step 3: N-(L-Arginino)succinate <=> L-Arginine + Fumarate. N-(L-Arginino)succinate <=> Fumarate + L-Arginine (R01086, EC 4.3.2.1). Catalysed by argininosuccinate lyase: A6A11_02125.

Cysteine biosynthesis, serine => cysteine (module M00021, complete in this genome)
Step 1: L-Serine <=> O-Acetyl-L-serine. L-Serine + Acetyl-CoA <=> O-Acetyl-L-serine + CoA (R00586, EC 2.3.1.30). Catalysed by serine O-acetyltransferase: A6A11_09515.
Step 2: O-Acetyl-L-serine + Hydrogen sulfide <=> L-Cysteine. O-Acetyl-L-serine + Hydrogen sulfide <=> L-Cysteine + Acetate (R00897, EC 2.5.1.47). Catalysed by cysteine synthase: A6A11_09210.

Phosphate acetyltransferase-acetate kinase pathway, acetyl-CoA => acetate (module M00579, complete in this genome)
Step 1: Acetyl-CoA <=> Acetyl phosphate. Acetyl-CoA + Orthophosphate <=> CoA + Acetyl phosphate (R00230, EC 2.3.1.8). Catalysed by phosphate acetyltransferase: A6A11_05840.
Step 2: Acetyl phosphate <=> Acetate. ATP + Acetate <=> ADP + Acetyl phosphate (R00315, EC 2.7.2.1). Catalysed by acetate kinase: A6A11_05835.

Proline degradation, proline => glutamate (module M00970, complete in this genome)
Step 1: L-Proline <=> (S)-1-Pyrroline-5-carboxylate. L-Proline + Quinone <=> (S)-1-Pyrroline-5-carboxylate + Hydroquinone (R01253, EC 1.5.5.2). Catalysed by RHH-type transcriptional regulator, proline utilization regulon repressor / proline dehydrogenase / delta 1-pyrroline-5-carboxylate dehydrogenase: A6A11_05285.
Step 2: (S)-1-Pyrroline-5-carboxylate <=> L-Glutamate 5-semialdehyde. L-Glutamate 5-semialdehyde <=> (S)-1-Pyrroline-5-carboxylate + H2O (R03314). Non-enzymatic.
Step 3: L-Glutamate 5-semialdehyde <=> L-Glutamate. L-Glutamate 5-semialdehyde + NADP+ + H2O <=> L-Glutamate + NADPH + H+ (R13148, EC 1.2.1.88). Catalysed by RHH-type transcriptional regulator, proline utilization regulon repressor / proline dehydrogenase / delta 1-pyrroline-5-carboxylate dehydrogenase: A6A11_05285.

Glycolysis (Embden-Meyerhof pathway), glucose => pyruvate (module M00001, partly present)
Step 1: alpha-D-Glucose <=> alpha-D-Glucose 6-phosphate. Reaction R01786 or R02189 or R09085. No gene is listed for this step.
Step 2: alpha-D-Glucose 6-phosphate <=> D-Fructose 6-phosphate. Reaction R13199 (A6A11_06225), as in step 9 of module M00004.
Step 3: D-Fructose 6-phosphate <=> D-Fructose 1,6-bisphosphate. ATP + D-Fructose 6-phosphate <=> ADP + D-Fructose 1,6-bisphosphate (R00756, EC 2.7.1.11). Catalysed by 6-phosphofructokinase 1: A6A11_08245.
Step 4: D-Fructose 1,6-bisphosphate <=> Glycerone phosphate + D-Glyceraldehyde 3-phosphate. Reaction R01068 (A6A11_00520), as in step 7 of module M00003.
Step 5: Glycerone phosphate <=> D-Glyceraldehyde 3-phosphate. Reaction R01015 (A6A11_08600), as in step 6 of module M00003.
Step 6: D-Glyceraldehyde 3-phosphate <=> 3-Phospho-D-glyceroyl phosphate. Reaction R01061 (A6A11_08055), as in step 5 of module M00003.
Step 7: 3-Phospho-D-glyceroyl phosphate <=> 3-Phospho-D-glycerate. Reaction R01512 (A6A11_00515), as in step 4 of module M00003.
Step 8: 3-Phospho-D-glycerate <=> 2-Phospho-D-glycerate. Reaction R01518 (gpmA), as in step 3 of module M00003.
Step 9: 2-Phospho-D-glycerate <=> Phosphoenolpyruvate. Reaction R00658 (A6A11_08375), as in step 2 of module M00003.
Step 10: Phosphoenolpyruvate <=> Pyruvate. ATP + Pyruvate <=> ADP + Phosphoenolpyruvate (R00200, EC 2.7.1.40). Catalysed by pyruvate kinase: A6A11_05920.

Lysine biosynthesis, succinyl-DAP pathway, aspartate => lysine (module M00016, partly present)
Step 1: L-Aspartate <=> 4-Phospho-L-aspartate. Reaction R00480 (A6A11_02880, A6A11_06815), as in step 1 of module M00018.
Step 2: 4-Phospho-L-aspartate <=> L-Aspartate 4-semialdehyde. Reaction R02291 (A6A11_08860), as in step 2 of module M00018.
Step 3: L-Aspartate 4-semialdehyde <=> (2S,4S)-4-Hydroxy-2,3,4,5-tetrahydrodipicolinate. L-Aspartate 4-semialdehyde + Pyruvate <=> (2S,4S)-4-Hydroxy-2,3,4,5-tetrahydrodipicolinate + H2O (R10147, EC 4.3.3.7). Catalysed by 4-hydroxy-tetrahydrodipicolinate synthase: A6A11_03470.
Step 4: (2S,4S)-4-Hydroxy-2,3,4,5-tetrahydrodipicolinate <=> 2,3,4,5-Tetrahydrodipicolinate. 2,3,4,5-Tetrahydrodipicolinate + NAD+ + H2O <=> (2S,4S)-4-Hydroxy-2,3,4,5-tetrahydrodipicolinate + NADH + H+ (R04198, EC 1.17.1.8). Catalysed by 4-hydroxy-tetrahydrodipicolinate reductase: A6A11_03945. Alternatively: 2,3,4,5-Tetrahydrodipicolinate + NADP+ + H2O <=> (2S,4S)-4-Hydroxy-2,3,4,5-tetrahydrodipicolinate + NADPH + H+ (R04199, EC 1.17.1.8). Catalysed by 4-hydroxy-tetrahydrodipicolinate reductase: A6A11_03945.
Step 5: 2,3,4,5-Tetrahydrodipicolinate <=> N-Succinyl-2-L-amino-6-oxoheptanedioate. Succinyl-CoA + 2,3,4,5-Tetrahydrodipicolinate + H2O <=> CoA + N-Succinyl-2-L-amino-6-oxoheptanedioate (R04365, EC 2.3.1.117). Catalysed by 2,3,4,5-tetrahydropyridine-2,6-dicarboxylate N-succinyltransferase: A6A11_06110.
Step 6: N-Succinyl-2-L-amino-6-oxoheptanedioate <=> N-Succinyl-LL-2,6-diaminoheptanedioate. Reaction R04475. No gene is listed for this step.
Step 7: N-Succinyl-LL-2,6-diaminoheptanedioate <=> LL-2,6-Diaminoheptanedioate. N-Succinyl-LL-2,6-diaminoheptanedioate + H2O <=> Succinate + LL-2,6-Diaminoheptanedioate (R02734, EC 3.5.1.18). Catalysed by succinyl-diaminopimelate desuccinylase: A6A11_06795.
Step 8: LL-2,6-Diaminoheptanedioate <=> meso-2,6-Diaminoheptanedioate (R02735, EC 5.1.1.7). Catalysed by diaminopimelate epimerase: A6A11_08715.
Step 9: meso-2,6-Diaminoheptanedioate <=> L-Lysine. meso-2,6-Diaminoheptanedioate <=> L-Lysine + CO2 (R00451, EC 4.1.1.20). Catalysed by diaminopimelate decarboxylase: A6A11_00235.

C5 isoprenoid biosynthesis, non-mevalonate pathway (module M00096, partly present)
Step 1: D-Glyceraldehyde 3-phosphate + Pyruvate <=> 1-Deoxy-D-xylulose 5-phosphate. Pyruvate + D-Glyceraldehyde 3-phosphate <=> 1-Deoxy-D-xylulose 5-phosphate + CO2 (R05636, EC 2.2.1.7). Catalysed by 1-deoxy-D-xylulose-5-phosphate synthase: A6A11_05130.
Step 2: 1-Deoxy-D-xylulose 5-phosphate <=> 2-C-Methyl-D-erythritol 4-phosphate. 2-C-Methyl-D-erythritol 4-phosphate + NADP+ <=> 1-Deoxy-D-xylulose 5-phosphate + NADPH + H+ (R05688, EC 1.1.1.267). Catalysed by 1-deoxy-D-xylulose-5-phosphate reductoisomerase: A6A11_03535.
Step 3: 2-C-Methyl-D-erythritol 4-phosphate <=> 4-(Cytidine 5'-diphospho)-2-C-methyl-D-erythritol. 2-C-Methyl-D-erythritol 4-phosphate + CTP <=> 4-(Cytidine 5'-diphospho)-2-C-methyl-D-erythritol + Diphosphate (R05633, EC 2.7.7.60). Catalysed by 2-C-methyl-D-erythritol 4-phosphate cytidylyltransferase: A6A11_01640.
Step 4: 4-(Cytidine 5'-diphospho)-2-C-methyl-D-erythritol <=> 2-Phospho-4-(cytidine 5'-diphospho)-2-C-methyl-D-erythritol. 4-(Cytidine 5'-diphospho)-2-C-methyl-D-erythritol + ATP <=> 2-Phospho-4-(cytidine 5'-diphospho)-2-C-methyl-D-erythritol + ADP (R05634, EC 2.7.1.148). Catalysed by 4-diphosphocytidyl-2-C-methyl-D-erythritol kinase: A6A11_04605.
Step 5: 2-Phospho-4-(cytidine 5'-diphospho)-2-C-methyl-D-erythritol <=> 2-C-Methyl-D-erythritol 2,4-cyclodiphosphate. 2-Phospho-4-(cytidine 5'-diphospho)-2-C-methyl-D-erythritol <=> 2-C-Methyl-D-erythritol 2,4-cyclodiphosphate + CMP (R05637, EC 4.6.1.12). Catalysed by 2-C-methyl-D-erythritol 2,4-cyclodiphosphate synthase: A6A11_01630.
Step 6: 2-C-Methyl-D-erythritol 2,4-cyclodiphosphate <=> 1-Hydroxy-2-methyl-2-butenyl 4-diphosphate. 2-C-Methyl-D-erythritol 2,4-cyclodiphosphate + 2 Reduced ferredoxin <=> 1-Hydroxy-2-methyl-2-butenyl 4-diphosphate + H2O + 2 Oxidized ferredoxin (R08689, EC 1.17.7.1). Catalysed by (E)-4-hydroxy-3-methylbut-2-enyl-diphosphate synthase: A6A11_03020. Alternatively: 1-Hydroxy-2-methyl-2-butenyl 4-diphosphate + H2O + Oxidized flavodoxin <=> 2-C-Methyl-D-erythritol 2,4-cyclodiphosphate + Reduced flavodoxin (R10859, EC 1.17.7.3). Catalysed by (E)-4-hydroxy-3-methylbut-2-enyl-diphosphate synthase: A6A11_03020.
Step 7: 1-Hydroxy-2-methyl-2-butenyl 4-diphosphate <=> Isopentenyl diphosphate. 1-Hydroxy-2-methyl-2-butenyl 4-diphosphate + 2 Reduced ferredoxin + 2 H+ <=> Isopentenyl diphosphate + 2 Oxidized ferredoxin + H2O (R05884, EC 1.17.7.4). Catalysed by 4-hydroxy-3-methylbut-2-en-1-yl diphosphate reductase: A6A11_01050.
Step 8: Isopentenyl diphosphate <=> Dimethylallyl diphosphate. Reaction R01123. No gene is listed for this step.

Methionine biosynthesis, aspartate => homoserine => methionine (module M00017, partly present)
Step 1: L-Aspartate <=> 4-Phospho-L-aspartate. Reaction R00480 (A6A11_02880, A6A11_06815), as in step 1 of module M00018.
Step 2: 4-Phospho-L-aspartate <=> L-Aspartate 4-semialdehyde. Reaction R02291 (A6A11_08860), as in step 2 of module M00018.
Step 3: L-Aspartate 4-semialdehyde <=> L-Homoserine. Reaction R01773 (A6A11_06815), as in step 3 of module M00018. Alternatively: Reaction R01775 (A6A11_06815), as in step 3 of module M00018.
Step 4: L-Homoserine <=> O-Succinyl-L-homoserine. Succinyl-CoA + L-Homoserine <=> CoA + O-Succinyl-L-homoserine (R01777, EC 2.3.1.46). Catalysed by homoserine O-acetyltransferase/O-succinyltransferase: A6A11_06770.
Step 5: O-Succinyl-L-homoserine <=> L-Cystathionine. Reaction R03260. No gene is listed for this step.
Step 6: From the product of step 3: L-Homoserine <=> O-Phospho-L-homoserine. Reaction R01771 (A6A11_06810), as in step 4 of module M00018.
Step 7: O-Phospho-L-homoserine <=> L-Cystathionine. Reaction R13363. No gene is listed for this step.
Step 8: L-Cystathionine <=> L-Homocysteine. Reaction R01286. No gene is listed for this step.
Step 9: L-Homocysteine <=> L-Methionine. 5-Methyltetrahydropteroyltri-L-glutamate + L-Homocysteine <=> Tetrahydropteroyltri-L-glutamate + L-Methionine (R04405, EC 2.1.1.14). Catalysed by 5-methyltetrahydropteroyltriglutamate--homocysteine methyltransferase: A6A11_08805.

Ornithine-ammonia cycle (module M00978, partly present)
Step 1: Ammonia <=> L-Glutamine. ATP + L-Glutamate + Ammonia <=> ADP + Orthophosphate + L-Glutamine (R00253, EC 6.3.1.2). Catalysed by glutamine synthetase: A6A11_02680.
Step 2: L-Glutamine <=> Carbamoyl phosphate. 2 ATP + L-Glutamine + HCO3- + H2O <=> 2 ADP + Orthophosphate + L-Glutamate + Carbamoyl phosphate (R00575, EC 6.3.5.5). Catalysed by carbamoyl-phosphate synthase large subunit: A6A11_08670; carbamoyl-phosphate synthase small subunit: A6A11_08665.
Step 3: Carbamoyl phosphate <=> L-Citrulline. Reaction R01398 (A6A11_02415), as in step 1 of module M00844.
Step 4: L-Citrulline <=> N-(L-Arginino)succinate. Reaction R01954 (A6A11_02370), as in step 2 of module M00844.
Step 5: N-(L-Arginino)succinate <=> L-Arginine. Reaction R01086 (A6A11_02125), as in step 3 of module M00844.
Step 6: L-Arginine <=> CO2 + Ammonia. Reaction R13308. No gene is listed for this step.

De novo pyrimidine biosynthesis, glutamine (+ PRPP) => UMP (module M00051, partly present)
Step 1: L-Glutamine <=> Carbamoyl phosphate. Reaction R00575 (A6A11_08670, A6A11_08665), as in step 2 of module M00978.
Step 2: Carbamoyl phosphate <=> N-Carbamoyl-L-aspartate. Reaction R01397. No gene is listed for this step.
Step 3: N-Carbamoyl-L-aspartate <=> (S)-Dihydroorotate. Reaction R01993. No gene is listed for this step.
Step 4: (S)-Dihydroorotate <=> Orotate. (S)-Dihydroorotate + Quinone <=> Orotate + Hydroquinone (R01868, EC 1.3.5.2). Catalysed by dihydroorotate dehydrogenase: A6A11_05310.
Step 5: Orotate + 5-Phospho-alpha-D-ribose 1-diphosphate <=> Orotidine 5'-phosphate. Orotidine 5'-phosphate + Diphosphate <=> Orotate + 5-Phospho-alpha-D-ribose 1-diphosphate (R01870, EC 2.4.2.10). Catalysed by orotate phosphoribosyltransferase: A6A11_00870.
